Pathway: Alzheimer disease - Canis lupus dingo (dingo) (part 2 of 2)
KEGG pathway clud05010
Organism: Canis lupus dingo (dingo) (Eukaryotes > Animals > Mammals > Carnivora)
Derived from the reference map by orthology, which does not show that the pathway is active here.

Genes
  PPID (112654797): peptidyl-prolyl cis-trans isomerase D [K05864; EC 5.2.1.8]
  VDAC1 (118350204): voltage-dependent anion-selective channel protein 1 [K05862]
  112671433: LOW QUALITY PROTEIN: voltage-dependent anion-selective channel protein 1-like [K05862]
  VDAC2 (112651940): voltage-dependent anion-selective channel protein 2 isoform X1 [K15040]
  VDAC3 (112656506): voltage-dependent anion-selective channel protein 3 isoform X2 [K15041]
  112654613: voltage-dependent anion-selective channel protein 3-like [K15041]
  112673224: voltage-dependent anion-selective channel protein 3-like [K15041]
  SLC25A5 (112649317): ADP/ATP translocase 2 [K05863]
  SLC25A6 (112651963): ADP/ATP translocase 3 [K05863]
  SLC25A4 (112675217): ADP/ATP translocase 1 isoform X1 [K05863]
  SLC25A31 (112642775): ADP/ATP translocase 4 [K05863]
  PPIF (112651452): peptidyl-prolyl cis-trans isomerase F, mitochondrial [K09565; EC 5.2.1.8]
  LPL (112669794): lipoprotein lipase [K01059; EC 3.1.1.34]
  APOE (112645324): apolipoprotein E [K04524]
  LRP1 (112677991): prolow-density lipoprotein receptor-related protein 1 isoform X1 [K04550]
  FAS (112656223): tumor necrosis factor receptor superfamily member 6 isoform X2 [K04390]
  TNFRSF1A (112669080): tumor necrosis factor receptor superfamily member 1A isoform X2 [K03158]
  FADD (112663192): FAS-associated death domain protein isoform X1 [K02373]
  CASP8 (112656364): caspase-8 isoform X1 [K04398; EC 3.4.22.61]
  112667429: BH3 interacting domain death agonist [K04726]
  BID (118352478): BH3-interacting domain death agonist isoform X1 [K04726]
  112655674: calmodulin-1-like [K02183]
  CALM3 (112645263): calmodulin-3 isoform X1 [K02183]
  CALM1 (112656898): calmodulin-1 [K02183]
  112658063: calmodulin-1-like [K02183]
  CALML5 (112659069): calmodulin-like protein 5 [K02183]
  CALML6 (112646988): calmodulin-like protein 6 isoform X1 [K02183]
  CALM2 (112671784): calmodulin-2 isoform X3 [K02183]
  CALML4 (112675698): calmodulin-like protein 4 isoform X1 [K02183]
  112659017: calmodulin-like protein 3 [K02183]
  PPP3CA (112644642): protein phosphatase 3 catalytic subunit alpha isoform X1 [K04348; EC 3.1.3.16]
  PPP3CC (112669758): serine/threonine-protein phosphatase 2B catalytic subunit gamma isoform isoform X2 [K04348; EC 3.1.3.16]
  PPP3CB (112651490): serine/threonine-protein phosphatase 2B catalytic subunit beta isoform isoform X1 [K04348; EC 3.1.3.16]
  PPP3R2 (112650031): calcineurin subunit B type 2 [K06268]
  PPP3R1 (112673922): calcineurin subunit B type 1 isoform X1 [K06268]
  BAD (112659359): bcl2-associated agonist of cell death [K02158]
  112670591: cytochrome c [K08738]
  112678206: cytochrome c [K08738]
  112653556: cytochrome c [K08738]
  APAF1 (112654697): apoptotic protease-activating factor 1 isoform X1 [K02084]
  CASP9 (112659987): caspase-9 isoform X1 [K04399; EC 3.4.22.62]
  CASP3 (112675231): caspase-3 isoform X1 [K02187; EC 3.4.22.56]
  CHRM1 (112659439): muscarinic acetylcholine receptor M1 isoform X1 [K04129]
  CHRM3 (112660873): muscarinic acetylcholine receptor M3 isoform X1 [K04131]
  CHRM5 (112676193): muscarinic acetylcholine receptor M5 [K04133]
  GRM5 (112642041): metabotropic glutamate receptor 5 isoform X1 [K04604]
  112644686: guanine nucleotide-binding protein G(q) subunit alpha isoform X2 [K04634]
  PLCB3 (112659377): 1-phosphatidylinositol 4,5-bisphosphate phosphodiesterase beta-3 isoform X1 [K05858; EC 3.1.4.11]
  PLCB4 (112673608): 1-phosphatidylinositol 4,5-bisphosphate phosphodiesterase beta-4 isoform X2 [K05858; EC 3.1.4.11]
  PLCB1 (112673609): 1-phosphatidylinositol 4,5-bisphosphate phosphodiesterase beta-1 isoform X1 [K05858; EC 3.1.4.11]
  PLCB2 (112676127): 1-phosphatidylinositol 4,5-bisphosphate phosphodiesterase beta-2 isoform X5 [K05858; EC 3.1.4.11]
  GRIN1 (112677485): glutamate receptor ionotropic, NMDA 1 isoform X1 [K05208]
  GRIN2A (112640386): glutamate receptor ionotropic, NMDA 2A [K05209]
  GRIN2B (112665422): glutamate receptor ionotropic, NMDA 2B isoform X1 [K05210]
  GRIN2C (112672773): glutamate receptor ionotropic, NMDA 2C isoform X1 [K05211]
  GRIN2D (112645204): glutamate receptor ionotropic, NMDA 2D isoform X1 [K05212]
  CACNA1C (112668971): voltage-dependent L-type calcium channel subunit alpha-1C isoform X3 [K04850]
  CACNA1D (112665919): voltage-dependent L-type calcium channel subunit alpha-1D isoform X1 [K04851]
  CACNA1F (112673110): voltage-dependent L-type calcium channel subunit alpha-1F isoform X1 [K04853]
  CACNA1S (112667091): voltage-dependent L-type calcium channel subunit alpha-1S isoform X1 [K04857]
  CHRNA7 (112653340): neuronal acetylcholine receptor subunit alpha-7 isoform X4 [K04809]
  MCU (112652024): calcium uniporter protein, mitochondrial isoform X4 [K20858]
  MAPK3 (112640050): mitogen-activated protein kinase 3 isoform X1 [K04371; EC 2.7.11.24]
  MAPK1 (112677029): mitogen-activated protein kinase 1 [K04371; EC 2.7.11.24]
  112669083: mitogen-activated protein kinase 3-like [K04371; EC 2.7.11.24]
  RYR3 (112676192): ryanodine receptor 3 isoform X1 [K04963]
  ITPR1 (112662581): inositol 1,4,5-trisphosphate receptor type 1 isoform X1 [K04958]
  ITPR2 (112665544): inositol 1,4,5-trisphosphate receptor type 2 isoform X1 [K04959]
  ITPR3 (112641421): inositol 1,4,5-trisphosphate receptor type 3 isoform X3 [K04960]
  ATP2A3 (112677516): sarcoplasmic/endoplasmic reticulum calcium ATPase 3 isoform X1 [K05853; EC 7.2.2.10]
  ATP2A1 (112640026): sarcoplasmic/endoplasmic reticulum calcium ATPase 1 isoform X1 [K05853; EC 7.2.2.10]
  ATP2A2 (112676523): sarcoplasmic/endoplasmic reticulum calcium ATPase 2 isoform X3 [K05853; EC 7.2.2.10]
  ATF6 (112643044): cyclic AMP-dependent transcription factor ATF-6 alpha isoform X1 [K09054]
  XBP1 (112676769): LOW QUALITY PROTEIN: X-box-binding protein 1 [K09027]
  DDIT3 (112677982): DNA damage-inducible transcript 3 protein [K04452]
  ERN1 (112652886): serine/threonine-protein kinase/endoribonuclease IRE1 isoform X1 [K08852; EC 2.7.11.1, 3.1.26.-]
  EIF2AK3 (112664364): eukaryotic translation initiation factor 2-alpha kinase 3 [K08860; EC 2.7.11.1]
  TRAF2 (112677465): TNF receptor-associated factor 2 isoform X2 [K03173; EC 2.3.2.27]
  MAP3K5 (112644173): mitogen-activated protein kinase kinase kinase 5 [K04426; EC 2.7.11.25]
  MAP2K7 (112666418): dual specificity mitogen-activated protein kinase kinase 7 isoform X1 [K04431; EC 2.7.12.2]
  MAPK10 (112645941): mitogen-activated protein kinase 10 isoform X1 [K04440; EC 2.7.11.24]
  MAPK9 (112659577): mitogen-activated protein kinase 9 isoform X1 [K04440; EC 2.7.11.24]
  MAPK8 (112671968): mitogen-activated protein kinase 8 isoform X3 [K04440; EC 2.7.11.24]
  EIF2S1 (112658058): eukaryotic translation initiation factor 2 subunit 1 [K03237]
  ATF4 (112667576): cyclic AMP-dependent transcription factor ATF-4 [K04374]
  PSMA6 (112657128): proteasome subunit alpha type-6 isoform X1 [K02730; EC 3.4.25.1]
  112651142: LOW QUALITY PROTEIN: proteasome subunit alpha type-6-like [K02730; EC 3.4.25.1]
  PSMA2 (112661294): proteasome subunit alpha type-2 [K02726; EC 3.4.25.1]
  PSMA4 (112662212): proteasome subunit alpha type-4 isoform X1 [K02728; EC 3.4.25.1]
  PSMA8 (112647941): proteasome subunit alpha-type 8 isoform X1 [K02731; EC 3.4.25.1]
  PSMA7 (112674222): proteasome subunit alpha type-7 [K02731; EC 3.4.25.1]
  PSMA5 (112640716): proteasome subunit alpha type-5 [K02729; EC 3.4.25.1]
  112657136: proteasome subunit alpha type-1 [K02725; EC 3.4.25.1]
  PSMA1 (112667667): proteasome subunit alpha type-1 isoform X2 [K02725; EC 3.4.25.1]
  112662342: proteasome subunit alpha type-1 [K02725; EC 3.4.25.1]
  112669358: proteasome subunit alpha type-1-like [K02725; EC 3.4.25.1]
  112641493: proteasome subunit alpha type-1-like [K02725; EC 3.4.25.1]
  112678369: proteasome subunit alpha type-1-like [K02725; EC 3.4.25.1]
  112645056: proteasome subunit alpha type-1-like [K02725; EC 3.4.25.1]
  112653675: proteasome subunit alpha type-1-like [K02725; EC 3.4.25.1]
  112675844: proteasome subunit alpha type-1-like [K02725; EC 3.4.25.1]
  125754355: proteasome subunit alpha type-1 [K02725; EC 3.4.25.1]
  PSMA3 (112657247): proteasome subunit alpha type-3 [K02727; EC 3.4.25.1]
  PSMB6 (112647521): proteasome subunit beta type-6 [K02738; EC 3.4.25.1]
  PSMB7 (112677182): proteasome subunit beta type-7 isoform X2 [K02739; EC 3.4.25.1]
  PSMB3 (112655657): proteasome subunit beta type-3 [K02735; EC 3.4.25.1]
  112658404: proteasome subunit beta type-3-like [K02735; EC 3.4.25.1]
  PSMB2 (112642411): proteasome subunit beta type-2 isoform X1 [K02734; EC 3.4.25.1]
  PSMB5 (112657343): proteasome subunit beta type-5 [K02737; EC 3.4.25.1]
  PSMB1 (112658266): proteasome subunit beta type-1 [K02732; EC 3.4.25.1]
  PSMB4 (112663964): proteasome subunit beta type-4 [K02736; EC 3.4.25.1]
  PSMC2 (112661487): 26S proteasome regulatory subunit 7 [K03061]
  PSMC1 (112656874): 26S proteasome regulatory subunit 4 [K03062]
  112659172: 26S proteasome regulatory subunit 4-like [K03062]
  PSMC4 (112645470): 26S proteasome regulatory subunit 6B [K03063]
  PSMC6 (112657073): 26S proteasome regulatory subunit 10B isoform X1 [K03064]
  PSMC3 (112663330): 26S proteasome regulatory subunit 6A isoform X1 [K03065]
  112671786: 26S proteasome regulatory subunit 6A-like [K03065]
  PSMC5 (112652916): 26S proteasome regulatory subunit 8 [K03066]
  PSMD2 (112662784): 26S proteasome non-ATPase regulatory subunit 2 [K03028]
  PSMD1 (112669877): 26S proteasome non-ATPase regulatory subunit 1 [K03032]
  PSMD3 (112655117): 26S proteasome non-ATPase regulatory subunit 3 [K03033]
  PSMD9 (112676500): 26S proteasome non-ATPase regulatory subunit 9 [K06693]
  PSMD12 (112652946): 26S proteasome non-ATPase regulatory subunit 12 isoform X1 [K03035]
  PSMD11 (112655095): 26S proteasome non-ATPase regulatory subunit 11 [K03036]
  PSMD6 (112666018): 26S proteasome non-ATPase regulatory subunit 6 isoform X1 [K03037]
  PSMD7 (112646563): 26S proteasome non-ATPase regulatory subunit 7 [K03038]
  PSMD13 (112663553): 26S proteasome non-ATPase regulatory subunit 13 [K03039]
  PSMD4 (112663973): 26S proteasome non-ATPase regulatory subunit 4 isoform X1 [K03029]
  PSMD14 (112674684): 26S proteasome non-ATPase regulatory subunit 14 [K03030]
  PSMD8 (112645523): 26S proteasome non-ATPase regulatory subunit 8 [K03031]
  ADRM1 (112674229): proteasomal ubiquitin receptor ADRM1 isoform X1 [K06691]
  112669413: 26S proteasome complex subunit SEM1 [K10881]
  SEM1 (112674881): 26S proteasome complex subunit SEM1 [K10881]
  112671425: caspase-12 isoform X1 [K04741; EC 3.4.22.-]
  NOS1 (112676630): nitric oxide synthase, brain isoform X1 [K13240; EC 1.14.13.39]
  CAPN1 (112659212): calpain-1 catalytic subunit [K01367; EC 3.4.22.52]
  CAPN2 (112648848): calpain-2 catalytic subunit isoform X2 [K03853; EC 3.4.22.53]
  CDK5R1 (112655150): cyclin-dependent kinase 5 activator 1 [K11716]
  SLC39A1 (112647745): zinc transporter ZIP1 isoform X1 [K14709]
  SLC39A2 (112654829): zinc transporter ZIP2 isoform X1 [K14709]
  SLC39A3 (112666237): zinc transporter ZIP3 [K14709]
  SLC39A4 (112662165): zinc transporter ZIP4 [K14710]
  SLC39A5 (112678023): zinc transporter ZIP5 [K14711]
  SLC39A6 (112647866): zinc transporter ZIP6 [K14712]
  SLC39A7 (112641394): zinc transporter SLC39A7 isoform X1 [K14713]
  SLC39A8 (112644603): metal cation symporter ZIP8 isoform X1 [K14714]
  SLC39A9 (112656847): zinc transporter ZIP9 isoform X1 [K14715]
  SLC39A10 (112656667): zinc transporter ZIP10 isoform X1 [K14716]
  SLC39A11 (112672739): zinc transporter ZIP11 isoform X1 [K14717]
  SLC39A12 (112658964): zinc transporter ZIP12 isoform X1 [K14718]
  SLC39A13 (112663326): zinc transporter ZIP13 isoform X1 [K14719]
  SLC39A14 (112669761): metal cation symporter ZIP14 isoform X4 [K14720]
  SLC11A2 (112678331): natural resistance-associated macrophage protein 2 isoform X1 [K21398]
  CDK5 (112663900): cyclin-dependent kinase 5 [K02090; EC 2.7.11.22]
  GSK3B (112677588): glycogen synthase kinase-3 beta isoform X3 [K03083; EC 2.7.11.26]
  CASP7 (112672357): caspase-7 isoform X1 [K04397; EC 3.4.22.60]
  DKK1 (112656264): dickkopf-related protein 1 [K02165]
  DKK4 (112656401): dickkopf-related protein 4 [K02165]
  DKK2 (112671607): dickkopf-related protein 2 [K02165]
  WNT1 (112678279): proto-oncogene Wnt-1 isoform X1 [K03209]
  WNT2 (112670801): protein Wnt-2 isoform X2 [K00182]
  WNT2B (112663902): protein Wnt-2b [K00182]
  WNT3 (112652965): proto-oncogene Wnt-3 [K00312]
  WNT3A (112665303): protein Wnt-3a [K00312]
  WNT4 (112660019): protein Wnt-4 isoform X1 [K00408]
  WNT5B (112668992): protein Wnt-5b [K00444]
  WNT5A (112665934): protein Wnt-5a isoform X1 [K00444]
  WNT6 (112656503): protein Wnt-6 [K00445]
  WNT7A (112660989): protein Wnt-7a isoform X1 [K00572]
  WNT7B (112666027): protein Wnt-7b isoform X5 [K00572]
  WNT8B (112672198): protein Wnt-8b [K00714]
  WNT8A (112650067): protein Wnt-8a isoform X1 [K00714]
  WNT9B (112652984): protein Wnt-9b [K01064]
  WNT9A (112665302): protein Wnt-9a [K01064]
  WNT10A (112656502): protein Wnt-10a [K01357]
  WNT10B (112678278): protein Wnt-10b isoform X2 [K01357]
  WNT11 (112642157): protein Wnt-11 [K01384]
  WNT16 (112678075): protein Wnt-16 [K01558]
  FZD1 (112674955): frizzled-1 [K02432]
  FZD7 (112656639): frizzled-7 [K02432]
  FZD2 (112655297): frizzled-2 [K02235]
  FZD3 (112669675): frizzled-3 isoform X1 [K02329]
  FZD4 (112642049): frizzled-4 [K02354]
  FZD8 (112678994): frizzled-8 [K02375]
  FZD5 (112656460): frizzled-5 [K02375]
  FZD6 (112662097): frizzled-6 isoform X1 [K02376]
  FZD9 (112646159): frizzled-9 [K02842]
  FZD10 (112676414): frizzled-10 [K02842]
  LRP5 (112659229): low-density lipoprotein receptor-related protein 5 isoform X1 [K03068]
  LRP6 (112665398): low-density lipoprotein receptor-related protein 6 isoform X1 [K03068]
  CSNK1E (112668073): casein kinase I isoform X1 [K08960; EC 2.7.11.1]
  DVL1 (112647012): segment polarity protein dishevelled homolog DVL-1 isoform X1 [K02353]
  DVL2 (112647486): segment polarity protein dishevelled homolog DVL-2 isoform X1 [K02353]
  DVL3 (112662657): segment polarity protein dishevelled homolog DVL-3 isoform X2 [K02353]
  112672132: proto-oncogene FRAT1-like [K03069]
  112672133: LOW QUALITY PROTEIN: GSK-3-binding protein FRAT2-like [K03096]
  CSNK2A2 (112660103): casein kinase II subunit alpha' isoform X1 [K03097; EC 2.7.11.1]
  CSNK2A1 (112673738): casein kinase II subunit alpha [K03097; EC 2.7.11.1]
  CSNK2B (112641305): casein kinase II subunit beta isoform X1 [K03115]
  AXIN1 (112640639): axin-1 isoform X2 [K02157]
  AXIN2 (112652925): axin-2 isoform X1 [K04385]
  APC (112653650): adenomatous polyposis coli protein isoform X1 [K02085]
  APC2 (112666189): adenomatous polyposis coli protein 2 isoform X3 [K02085]
  CTNNB1 (112668716): catenin beta-1 isoform X1 [K02105]
  CSNK1A1 (112651839): casein kinase I isoform X3 [K08957; EC 2.7.11.1]
  KIF5A (112677975): kinesin heavy chain isoform X1 [K10396; EC 5.6.1.3]
  KIF5B (112670360): kinesin-1 heavy chain [K10396; EC 5.6.1.3]
  KIF5C (112649490): kinesin heavy chain [K10396; EC 5.6.1.3]
  KLC3 (112645307): kinesin light chain 3 isoform X2 [K10407]
  KLC4 (112641611): kinesin light chain 4 [K10407]
  KLC1 (112657137): kinesin light chain 1 isoform X1 [K10407]
  112667043: tubulin alpha chain-like isoform X1 [K07374]
  112656371: tubulin alpha-1B chain isoform X1 [K07374]
  TUBA4A (112656372): tubulin alpha-4A chain isoform X1 [K07374]
  112678286: tubulin alpha-1B chain isoform X1 [K07374]
  112678287: tubulin alpha-1A chain [K07374]
  112678288: tubulin alpha-1C chain isoform X1 [K07374]
  TUBAL3 (112659064): tubulin alpha chain-like 3 isoform X1 [K07374]
  TUBA8 (112668951): tubulin alpha-8 chain isoform X1 [K07374]
  112677006: tubulin alpha-3 chain-like [K07374]
  112677007: tubulin alpha-3 chain [K07374]
  TUBB4B (112677497): tubulin beta-4B chain isoform X1 [K07375]
  112668213: tubulin beta chain-like isoform X1 [K07375]
  TUBB3 (112646852): tubulin beta-3 chain [K07375]
  TUBB2A (112659313): tubulin beta-2A chain isoform X4 [K07375]
  112648004: LOW QUALITY PROTEIN: tubulin beta chain [K07375]
  TUBB6 (112648102): tubulin beta-6 chain [K07375]
  TUBB1 (112674192): tubulin beta-1 chain isoform X1 [K07375]
  TUBB (112641255): tubulin beta chain [K07375]
  TUBB4A (112666377): tubulin beta-4A chain [K07375]
  AGER (112641348): advanced glycosylation end product-specific receptor [K19722]
  HRAS (112663536): GTPase HRas isoform X1 [K02833]
  KRAS (112665533): GTPase KRas isoform X1 [K07827]
  NRAS (112664166): GTPase NRas [K07828]
  ARAF (112673245): serine/threonine-protein kinase A-Raf [K08845; EC 2.7.11.1]
  BRAF (112650991): serine/threonine-protein kinase B-raf isoform X5 [K04365; EC 2.7.11.1]
  RAF1 (112661394): RAF proto-oncogene serine/threonine-protein kinase isoform X1 [K04366; EC 2.7.11.1]
  MAP2K1 (112675721): dual specificity mitogen-activated protein kinase kinase 1 [K04368; EC 2.7.12.2]
  MAP2K2 (112666294): dual specificity mitogen-activated protein kinase kinase 2 isoform X1 [K04369; EC 2.7.12.2]
  NOX1 (112649429): NADPH oxidase 1 isoform X1 [K08008]
  CYBB (112655047): cytochrome b-245 heavy chain [K21421; EC 1.-.-.-]
  NOX4 (112642040): NADPH oxidase 4 isoform X1 [K21423; EC 1.6.3.-]
  RELA (112659193): transcription factor p65 isoform X1 [K04735]
  NFKB1 (112644595): nuclear factor NF-kappa-B p105 subunit isoform X3 [K02580]
  NOS2 (112677685): nitric oxide synthase, inducible isoform X1 [K13241; EC 1.14.13.39]
  PTGS2 (112648518): prostaglandin G/H synthase 2 [K11987; EC 1.14.99.1]
  TNF (112641287): tumor necrosis factor [K03156]
  IL6 (112670562): interleukin-6 [K05405]
  IL1A (112664387): interleukin-1 alpha [K04383]
  IL1B (112664386): interleukin-1 beta [K04519]
  CSF1 (112640696): macrophage colony-stimulating factor 1 isoform X1 [K05453]
  SNCA (112645357): alpha-synuclein isoform X4 [K04528]
  EIF2AK2 (112664523): interferon-induced, double-stranded RNA-activated protein kinase isoform X1 [K16195; EC 2.7.11.1]
  CHUK (112672189): inhibitor of nuclear factor kappa-B kinase subunit alpha isoform X1 [K04467; EC 2.7.11.10]
  IKBKB (112656000): inhibitor of nuclear factor kappa-B kinase subunit beta isoform X2 [K07209; EC 2.7.11.10]
  IKBKG (112668352): NF-kappa-B essential modulator isoform X6 [K07210]
  INS (112663225): insulin [K04526]
  INSR (112666443): insulin receptor isoform X1 [K04527; EC 2.7.10.1]
  IRS1 (112669817): insulin receptor substrate 1 [K16172]
  IRS2 (112655863): insulin receptor substrate 2 isoform X2 [K07187]
  IRS4 (112649305): insulin receptor substrate 4 [K17446]
  PIK3R2 (112666735): phosphatidylinositol 3-kinase regulatory subunit beta [K02649]
  PIK3R1 (112660199): phosphatidylinositol 3-kinase regulatory subunit alpha isoform X1 [K02649]
  PIK3R3 (112642563): phosphatidylinositol 3-kinase regulatory subunit gamma isoform X1 [K02649]
  PIK3CD (112646871): phosphatidylinositol 4,5-bisphosphate 3-kinase catalytic subunit delta isoform isoform X5 [K00922; EC 2.7.1.153]
  PIK3CB (112661215): phosphatidylinositol 4,5-bisphosphate 3-kinase catalytic subunit beta isoform [K00922; EC 2.7.1.153]
  PIK3CA (112662621): phosphatidylinositol 4,5-bisphosphate 3-kinase catalytic subunit alpha isoform [K00922; EC 2.7.1.153]
  AKT1 (112658031): RAC-alpha serine/threonine-protein kinase [K04456; EC 2.7.11.1]
  AKT3 (112648737): RAC-gamma serine/threonine-protein kinase isoform X1 [K04456; EC 2.7.11.1]
  AKT2 (112645463): RAC-beta serine/threonine-protein kinase isoform X1 [K04456; EC 2.7.11.1]
  MTOR (112678102): serine/threonine-protein kinase mTOR [K07203; EC 2.7.11.1]
  ULK1 (112676397): serine/threonine-protein kinase ULK1 isoform X1 [K21357; EC 2.7.11.1]
  ULK2 (112647287): serine/threonine-protein kinase ULK2 isoform X2 [K08269; EC 2.7.11.1]
  ATG101 (112667239): autophagy-related protein 101 [K19730]
  ATG13 (112663299): autophagy-related protein 13 isoform X1 [K08331]
  RB1CC1 (112678441): RB1-inducible coiled-coil protein 1 isoform X1 [K17589]
  AMBRA1 (112663298): LOW QUALITY PROTEIN: activating molecule in BECN1-regulated autophagy protein 1 [K17985]
  BECN1 (112655399): beclin-1 isoform X1 [K08334]
  BECN2 (112648727): beclin-2 isoform X1 [K08334]
  PIK3R4 (112661148): phosphoinositide 3-kinase regulatory subunit 4 isoform X1 [K08333; EC 2.7.11.1]
  ATG14 (112657096): beclin 1-associated autophagy-related key regulator [K17889]
  NRBF2 (112651329): nuclear receptor-binding factor 2 isoform X1 [K21246]
  PIK3C3 (112647820): phosphatidylinositol 3-kinase catalytic subunit type 3 isoform X1 [K00914; EC 2.7.1.137]
  ATG2B (112657714): autophagy-related protein 2 homolog B isoform X1 [K17906]
  ATG2A (112659323): LOW QUALITY PROTEIN: autophagy-related protein 2 homolog A [K17906]
  WIPI2 (112646361): WD repeat domain phosphoinositide-interacting protein 2 isoform X2 [K17908]
  WIPI1 (112653018): WD repeat domain phosphoinositide-interacting protein 1 [K17908]

Compounds on the reference map, across all species
Hydrogen peroxide; Zinc cation; Copper; Calcium cation; Nitric oxide; Superoxide; D-myo-Inositol 1,4,5-trisphosphate; Hg; 1-Phosphatidyl-1D-myo-inositol 3-phosphate; Phosphatidylinositol-3,4,5-trisphosphate; Fe2+; Amyloid beta protein 40; Amyloid beta protein 42; Peroxynitrite; Manganese(2+); [Protein]-N(epsilon)-(carboxymethyl)lysine; [Protein]-N(epsilon)-(carboxyethyl)lysine; [Protein]-pyrraline; [Protein]-pentosidine

Related pathways
  Oxidative phosphorylation; Proteasome; Calcium signaling pathway; Autophagy - animal; Protein processing in endoplasmic reticulum; Apoptosis; Wnt signaling pathway; Insulin signaling pathway; AGE-RAGE signaling pathway in diabetic complications
